Neisseria_gonorrhoeae_FA_1090_SEED_model (yw595/SEED): Reactions with no subsystem (part 3 of 3)
Organism: Neisseria gonorrhoeae FA 1090
484 reactions and 175 genes.

reaction | equation | compartment | EC | gene rule | PMID
D-mannose transport via PEP:Pyr PTS | Phosphoenolpyruvate [cytosol] + D-Mannose [extracellular] <-> Pyruvate [cytosol] + D-mannose-6-phosphate [cytosol] | several | - | peg.1948 | -
D-glucosamine transport via PEP:Pyr PTS | Phosphoenolpyruvate [cytosol] + GLUM [extracellular] <-> Pyruvate [cytosol] + D-Glucosamine phosphate [cytosol] | several | - | peg.1948 | -
N-acetyl-D-mannosamine transport via PTS | Phosphoenolpyruvate [cytosol] + N-Acetyl-D-mannosamine [extracellular] <-> Pyruvate [cytosol] + N-Acetylmannosamine 6-phosphate [cytosol] | several | - | peg.1948 | -
mannitol transport via PEP:Pyr PTS | Phosphoenolpyruvate [cytosol] + D-Mannitol [extracellular] <-> Pyruvate [cytosol] + D-mannitol-1-phosphate [cytosol] | several | - | peg.1948 | -
sucrose transport via PEP:Pyr PTS | Phosphoenolpyruvate [cytosol] + Sucrose [extracellular] <-> Pyruvate [cytosol] + 6-Phosphosucrose [cytosol] | several | - | peg.1948 | -
Glucose-phosphotransferase (PTS) system | D-Glucose [extracellular] + Phosphoenolpyruvate [cytosol] <-> Pyruvate [cytosol] + D-glucose-6-phosphate [cytosol] | several | - | peg.1948 | -
D-fructose transport via PEP:Pyr PTS | Phosphoenolpyruvate [cytosol] + D-Fructose [extracellular] <-> Pyruvate [cytosol] + D-fructose-1-phosphate [cytosol] | several | - | peg.1948 | -
trehalose transport via PEP:Pyr PTS | Phosphoenolpyruvate [cytosol] + TRHL [extracellular] <-> Pyruvate [cytosol] + Trehalose 6-phosphate [cytosol] | several | 2.7.1.69 | peg.1948 | -
D-sorbitol transport via PEP:Pyr PTS | Phosphoenolpyruvate [cytosol] + Sorbitol [extracellular] <-> Pyruvate [cytosol] + Sorbitol 6-phosphate [cytosol] | several | - | peg.1948 | -
D-Fructose 1-phosphate D-glyceraldehyde-3-phosphate-lyase | D-fructose-1-phosphate <-> Glycerone-phosphate + D-Glyceraldehyde | cytosol | 4.1.2.13 | peg.646 | -
alpha-D-Glucose 6-phosphate ketol-isomerase | D-glucose-6-phosphate <-> beta-D-Glucose 6-phosphate | cytosol | 5.1.3.15 | (peg.1809) or (peg.748) | -
alpha-D-Glucose 1-phosphate 1,6-phosphomutase | Glucose-1-phosphate <-> D-glucose-6-phosphate | cytosol | 5.4.2.5 | peg.721 | -
cytochrome oxidase bd (menaquinol-8: 2 protons) | 0.5 O2 [cytosol] + 2 H+ [cytosol] + Menaquinol 8 [cytosol] -> H2O [cytosol] + 2 H+ [extracellular] + Menaquinone 8 [cytosol] | several | - | (peg.1919 and peg.1920) or (peg.364) | -
Malate dehydrogenase (menaquinone 8 as acceptor) | L-Malate + Menaquinone 8 -> Oxaloacetate + Menaquinol 8 | cytosol | 1.1.99.16 | peg.1835 | -
Malate dehydrogenase (ubiquinone 8 as acceptor) | L-Malate + Ubiquinone-8 <-> Oxaloacetate + Ubiquinol-8 | cytosol | 1.1.5.4, 1.1.99.16 | peg.1835 | -
dihydroorotic acid (menaquinone-8) | S-Dihydroorotate + Menaquinone 8 -> Orotate + Menaquinol 8 | cytosol | 1.3.3.1 | peg.1311 | -
Orotidine-5'-phosphate:pyrophosphate phosphoribosyltransferase | PRPP + Orotate -> PPi + Orotidylic acid | cytosol | 2.4.2.10 | peg.641 | -
Orotidine-5'-phosphate carboxy-lyase | H+ + Orotidylic acid -> CO2 + UMP | cytosol | 4.1.1.23 | peg.795 | -
ATP:nucleoside-phosphate phosphotransferase | ATP + UMP <-> ADP + UDP | cytosol | 2.7.4.4 | peg.1829 | -
UDPMurAc(oyl-L-Ala-D-gamma-Glu-L-Lys-D-Ala-D-Ala):undecaprenyl- | Undecaprenylphosphate + UDPMurAc(oyl-L-Ala-D-gamma-Glu-L-Lys-D-Ala-D-Ala) <-> UMP + MurAc(oyl-L-Ala-D-gamma-Glu-L-Lys-D-Ala-D-Ala)-diphospho- undecaprenol | cytosol | 2.7.8.13 | peg.1585 | -
UDPMurAc(oyl-L-Ala-D-gamma-Glu-L-Lys-D-Ala-D-Ala):undecaprenyl- | Undecaprenylphosphate + UDP-N-acetylmuramoyl-L-alanyl-D-glutamyl-6-carboxy-L-lysyl-D-alanyl- D-alanine <-> UMP + Undecaprenyl-diphospho-N-acetylmuramoyl-L-alanyl-D-glutamyl-meso-2-6-diaminopimeloyl-D-alanyl-D-alanine | cytosol | 2.7.8.13 | peg.1585 | -
UDP-N-acetylglucosamine-N-acetylmuramyl-(pentapeptide)pyrophosphoryl-undecaprenol N-acetylglucosamine transferase | UDP-N-acetylglucosamine + Undecaprenyl-diphospho-N-acetylmuramoyl-L-alanyl-D-glutamyl-meso-2-6-diaminopimeloyl-D-alanyl-D-alanine <-> UDP + Undecaprenyl-diphospho-N-acetylmuramoyl--N-acetylglucosamine-L-ala-D-glu-meso-2-6-diaminopimeloyl-D-ala-D-ala | cytosol | 2.4.1.227 | peg.1581 | -
Undecaprenyl-diphospho-N-acetylmuramoyl-(N-acetylglucosamine)- | ATP + NH3 + Undecaprenyl-diphospho-N-acetylmuramoyl--N-acetylglucosamine-L-ala-D-glu-meso-2-6-diaminopimeloyl-D-ala-D-ala -> ADP + Phosphate + H+ + Undecaprenyl-diphospho-N-acetylmuramoyl-(N-acetylglucosamine)-L-alanyl-D-glutaminyl-meso-2,6-diaminopimeloyl-D-alanyl-D-alanine | cytosol | 6.3.1.2 | peg.1689 | -
UDP-N-acetylglucosamine-N-acetylmuramyl-(pentapeptide)pyrophosphoryl-undecaprenol N-acetylglucosamine transferase | UDP-N-acetylglucosamine + MurAc(oyl-L-Ala-D-gamma-Glu-L-Lys-D-Ala-D-Ala)-diphospho- undecaprenol <-> UDP + Undecaprenyl-diphospho-N-acetylmuramoyl-(N-acetylglucosamine)-L-alanyl-gamma-D-glutamyl-L-lysyl-D-alanyl-D-alanine | cytosol | 2.4.1.227 | peg.1581 | -
Undecaprenyl-diphospho-N-acetylmuramoyl-(N-acetylglucosamine)- | ATP + NH3 + Undecaprenyl-diphospho-N-acetylmuramoyl-(N-acetylglucosamine)-L-alanyl-gamma-D-glutamyl-L-lysyl-D-alanyl-D-alanine -> ADP + Phosphate + H+ + Undecaprenyl-diphospho-N-acetylmuramoyl-(N-acetylglucosamine)-L-alanyl-D-isoglutaminyl-L-lysyl-D-alanyl-D-alanine | cytosol | 6.3.1.2 | peg.1689 | -
Carbon-dioxide:L-glutamine amido-ligase (ADP-forming, | H2O + 2 ATP + L-Glutamine + H2CO3 -> 2 ADP + Phosphate + L-Glutamate + H+ + Carbamoylphosphate | cytosol | 6.3.5.5 | peg.705 and peg.768 | -
Carbamoyl-phosphate:L-aspartate carbamoyltransferase | L-Aspartate + Carbamoylphosphate -> Phosphate + 2 H+ + N-Carbamoyl-L-aspartate | cytosol | 2.1.3.2 | peg.1634 and peg.1635 | -
(S)-Dihydroorotate amidohydrolase | H2O + S-Dihydroorotate <-> H+ + N-Carbamoyl-L-aspartate | cytosol | 3.5.2.3 | peg.373 | -
thiazole phosphate synthesis | ATP + L-Tyrosine + L-Cysteine + 1-deoxy-D-xylulose5-phosphate -> H2O + CO2 + PPi + AMP + L-Alanine + 4-Methyl-5--2-phosphoethyl-thiazole + 4-Hydroxy-benzylalcohol | cytosol | - | peg.1876 and peg.1877 and peg.510 | -
aminopeptidase | H2O + ala-L-asp-L <-> L-Alanine + L-Aspartate | cytosol | 3.4.13.18 | (peg.1086) or (peg.1838) or (peg.72) | -
UDP-N-acetylmuramate:L-alanine ligase (ADP-forming) | ATP + L-Alanine + UDP-MurNAc -> ADP + Phosphate + H+ + UDP-N-acetylmuramoyl-L-alanine | cytosol | 6.3.2.8 | peg.1580 | -
UDP-N-acetylmuramoyl-L-alanine:D-glutamate ligase(ADP-forming) | ATP + D-Glutamate + UDP-N-acetylmuramoyl-L-alanine -> ADP + Phosphate + H+ + UDP-N-acetylmuramoyl-L-alanyl-D-glutamate | cytosol | 6.3.2.9 | peg.1583 | -
L-Aspartic acid:oxygen oxidoreductase (deaminating) | H2O + O2 + L-Aspartate -> NH3 + H2O2 + Oxaloacetate | cytosol | 1.4.3.2 | peg.1646 | -
L-Aspartate:ammonia ligase (AMP-forming) | ATP + NH3 + L-Aspartate -> PPi + AMP + L-Asparagine | cytosol | 6.3.1.1, 6.3.5.4 | GAPFILLING | -
Na+/malate symporter | L-Malate [extracellular] + Na+_Na [extracellular] <-> L-Malate [cytosol] + Na+_Na [cytosol] | several | - | peg.1459 | -
L-malate transport in via proton symport | H+ [extracellular] + L-Malate [extracellular] <-> H+ [cytosol] + L-Malate [cytosol] | several | 2.A.56.-.- | peg.1459 | -
Na+:proline symport | L-Proline [extracellular] + Na+_Na [extracellular] <-> L-Proline [cytosol] + Na+_Na [cytosol] | several | - | peg.1614 | -
PIt8 | Phosphate [extracellular] + 3 Na+_Na [extracellular] <-> Phosphate [cytosol] + 3 Na+_Na [cytosol] | several | 2.A.58.-.- | GAPFILLING | -
NADPH:NAD+ oxidoreductase (B-specific) | NAD + NADPH <-> NADH + NADP | cytosol | 1.6.1.2 | peg.1446 and peg.1448 | -
FACOAL170(ISO) | ATP + CoA + H+ + fa11 -> PPi + AMP + fa11coa | cytosol | 6.2.1.3 | (peg.1072) or (peg.218) | -
Ammonia transport via diffusion | NH3 [extracellular] <-> NH3 [cytosol] | several | - | peg.198 | -
L-Glutamine-ABC transport | H2O [cytosol] + ATP [cytosol] + L-Glutamine [extracellular] -> ADP [cytosol] + Phosphate [cytosol] + L-Glutamine [cytosol] + H+ [cytosol] | several | 3.6.3.21, 7.4.2.1 | peg.424 and peg.475 | -
ATP:GTP 3'-pyrophosphotransferase | ATP + GTP <-> AMP + Guanosine 5'-triphosphate,3'-diphosphate | cytosol | 2.7.6.5 | (peg.1158) or (peg.695) | -
2,3-Dihydroxy-3-methylbutanoate:NADP+ oxidoreductase (isomerizing) | NADPH + H+ + ALCTT <-> NADP + 2,3-Dihydroxy-isovalerate | cytosol | 1.1.1.86 | peg.1092 | -
NAD(P) transhydrogenase | NADH [cytosol] + NADP [cytosol] + 2 H+ [extracellular] <-> NAD [cytosol] + NADPH [cytosol] + 2 H+ [cytosol] | several | 1.6.1.1 | peg.1446 and peg.1448 | -
L-methionine R-oxide transport via ABC system | H2O [cytosol] + ATP [cytosol] + L-methionine R-oxide [extracellular] -> ADP [cytosol] + Phosphate [cytosol] + H+ [cytosol] + L-methionine R-oxide [cytosol] | several | - | peg.1414 and peg.1415 and peg.1416 | -
L-lactate reversible transport via proton symport | H+ [extracellular] + L-Lactate [extracellular] <-> H+ [cytosol] + L-Lactate [cytosol] | several | - | (peg.1096) or (peg.1427) | -
NADPH:protein-disulfide oxidoreductase | NADP + Protein dithiol <-> NADPH + H+ + Protein disulfide | cytosol | 1.8.1.8 | peg.1162 | -
Undecaprenyl-diphospho-N-acetylmuramoyl-(N-acetylglucosamine)- | ATP + NH3 + Undecaprenyl-diphospho-N-acetylmuramoyl-(N-acetylglucosamine)-L-alanyl-D-glutamyl-L-lysyl-D-alanyl-D-alanine -> ADP + Phosphate + H+ + Undecaprenyl-diphospho-N-acetylmuramoyl-(N-acetylglucosamine)-L-alanyl-D-glutaminyl-L-lysyl-D-alanyl-D-alanine | cytosol | 6.3.1.2 | peg.1689 | -
Hypoxanthine ion-coupled transport | H+ [extracellular] + HYXN [extracellular] <-> H+ [cytosol] + HYXN [cytosol] | several | - | peg.1575 | -
NCAIR synthetase and NCAIR mutase | ATP + H2CO3 + AIR -> ADP + Phosphate + H+ + 5'-Phosphoribosyl-4-carboxy-5-aminoimidazole | cytosol | - | peg.241 and peg.820 | -
ATP synthase (four protons for one ATP) | ADP [cytosol] + Phosphate [cytosol] + 4 H+ [extracellular] <-> H2O [cytosol] + ATP [cytosol] + 3 H+ [cytosol] | several | 3.6.3.14, 7.1.2.2 | peg.1488 and peg.1489 and peg.1490 and peg.1491 and peg.1492 and peg.1493 and peg.1494 and peg.1550 | -
acyl-CoA dehydrogenase (octanoyl-CoA) | NADH + H+ + (2E)-Octenoyl-CoA -> NAD + Octanoyl-CoA | cytosol | 1.3.99.3 | peg.291 | -
Reduced azurin:oxygen oxidoreductase | H2O + NO + Oxidized azurin <-> 2 H+ + Nitrite + Reduced azurin | cytosol | 1.7.2.1 | peg.1133 | -
O-Phospho-4-hydroxy-L-threonine phospho-lyase (adding water) | H2O + 4-(Phosphonooxy)-threonine -> Phosphate + H+ + 4-Hydroxy-L-threonine | cytosol | 4.2.3.1 | peg.680 | -
D-galactose transport in via proton symport | H+ [extracellular] + Galactose [extracellular] <-> H+ [cytosol] + Galactose [cytosol] | several | - | peg.13 | -
Guanosine-3',5'-bis(diphosphate) 3'-pyrophosphohydrolase | H2O + Guanosine 3',5'-bis(diphosphate) -> PPi + GDP | cytosol | 3.1.7.2 | peg.1158 | -
aminopeptidase | H2O + gly-pro-L -> Glycine + H+ + L-Proline | cytosol | - | (peg.1086) or (peg.1838) or (peg.72) | -
cytochrome oxidase bo3 (ubiquinol-8: 2.5 protons) | 0.5 O2 [cytosol] + 2.5 H+ [cytosol] + Ubiquinol-8 [cytosol] -> H2O [cytosol] + 2.5 H+ [extracellular] + Ubiquinone-8 [cytosol] | several | - | (peg.1919 and peg.1920) or (peg.364) | -
L-tryptophan transport in via proton symport | L-Tryptophan [extracellular] + H+ [extracellular] <-> L-Tryptophan [cytosol] + H+ [cytosol] | several | 2.A.3.1.- | peg.1998 | -
Thiosulfate-ABC transport | H2O [cytosol] + ATP [cytosol] + H2S2O3 [extracellular] -> ADP [cytosol] + Phosphate [cytosol] + H+ [cytosol] + H2S2O3 [cytosol] | several | 3.6.3.25, 7.3.2.d | peg.926 | -
3-Oxooctodecanoyl-ACP:malonyl-[acyl-carrier-protein] C-acyltransferase (decarboxylating) | H+ + hexadecanoyl-acp + Malonyl-acyl-carrierprotein- -> CO2 + ACP + 3-Oxooctodecanoyl-ACP | cytosol | 2.3.1.0 | peg.1313 and peg.1553 | -
3-Hydroxyoctodecanoyl-ACP:NADP+ oxidoreductase | NADPH + H+ + 3-Oxooctodecanoyl-ACP <-> NADP + 3-Hydroxyoctodecanoyl-ACP | cytosol | 1.1.1.0 | peg.1503 | -
trans-Octodec-2-enoyl-ACP hydro-lyase | 3-Hydroxyoctodecanoyl-ACP <-> H2O + trans-Octodec-2-enoyl-ACP | cytosol | 4.2.1.0 | peg.1387 | -
trans-Octodec-2-enoyl-ACP:NAD+ oxidoreductase (A-specific) | NADH + H+ + trans-Octodec-2-enoyl-ACP -> NAD + Octodecanoyl-ACP | cytosol | 1.3.1.0 | peg.1807 | -
Uracil ion-coupled transport | H+ [extracellular] + Uracil [extracellular] <-> H+ [cytosol] + Uracil [cytosol] | several | 2.A.40.-.- | peg.389 | -
Sulfate-ABC transport | H2O [cytosol] + ATP [cytosol] + Sulfate [extracellular] -> ADP [cytosol] + Phosphate [cytosol] + Sulfate [cytosol] + H+ [cytosol] | several | 3.6.3.25 | peg.926 and peg.927 | -
sulfate transport in via proton symport | Sulfate [extracellular] + H+ [extracellular] <-> Sulfate [cytosol] + H+ [cytosol] | several | 2.A.53.-.- | UNIVERSAL | -
UDP-N-acetyl-D-glucosamine 4-epimerase | UDP-N-acetylglucosamine <-> UDP-N-acetyl-D-galactosamine | cytosol | 5.1.3.7 | peg.1670 | -
Nitrous-oxide:(acceptor) oxidoreductase (NO-forming) | H+ + Quinol + 2 NO <-> H2O + Chinone + Nitrous oxide | cytosol | 1.7.99.7 | peg.1126 | -
acyl-CoA dehydrogenase (dodecanoyl-CoA) | NADH + H+ + (2E)-Dodecenoyl-CoA -> NAD + Lauroyl-CoA | cytosol | 1.3.99.3 | peg.291 | -
NADH dehydrogenase (ubiquinone-8 & 3.5 protons) | NADH [cytosol] + 4.5 H+ [cytosol] + Ubiquinone-8 [cytosol] <-> NAD [cytosol] + 3.5 H+ [extracellular] + Ubiquinol-8 [cytosol] | several | 1.6.5.3 | peg.1940 and peg.1941 and peg.1961 and peg.1962 and peg.1963 and peg.1964 and peg.1965 and peg.1966 and peg.1967 and peg.1968 and peg.1969 and peg.1970 and peg.1971 and peg.1972 | -
FACOAL140(ISO) | ATP + CoA + H+ + fa1 -> PPi + AMP + fa1coa | cytosol | 6.2.1.3 | (peg.1072) or (peg.218) | -
2-oxoglutarate transport in via proton symport | 2-Oxoglutarate [extracellular] + H+ [extracellular] <-> 2-Oxoglutarate [cytosol] + H+ [cytosol] | several | 2.A.1.6.- | peg.1459 | -
chlorideion transport out via diffusion | Cl- [extracellular] <-> Cl- [cytosol] | several | - | (peg.1054) or (peg.1443) | -
Spermidine-ABC transport | H2O [cytosol] + ATP [cytosol] + Spermidine [extracellular] -> ADP [cytosol] + Phosphate [cytosol] + H+ [cytosol] + Spermidine [cytosol] | several | 3.6.3.31 | (peg.1101 and peg.194 and peg.195 and peg.196) or (peg.194 and peg.195 and peg.196 and peg.206) | -
acyl-CoA dehydrogenase (hexadecanoyl-CoA) | NADH + H+ + (2E)-Hexadecenoyl-CoA -> NAD + Palmitoyl-CoA | cytosol | 1.3.99.3 | peg.291 | -
NAD kinase (dTTP) | NAD + TTP <-> NADP + dTDP | cytosol | 2.7.1.23 | peg.735 | -
rhamnosyltransferase I (LPS core biosynthesis) | dTDP-rhamnose + kdo-phospho-heptosyl-phospho-heptosyl-heptosyl-kdo2-lipidA <-> dTDP + inner core oligosaccharide lipid A | cytosol | - | INITIALGAPFILLING | -
glucosyltransferase I (LPS core synthesis) | UDP-glucose + inner core oligosaccharide lipid A <-> UDP + glucosyl-inner core oligosaccharide lipid A | cytosol | 2.4.1.- | INITIALGAPFILLING | -
galactosyltransferase I (LPS core synthesis) | UDP-glucose + glucosyl-inner core oligosaccharide lipid A <-> UDP + galactosyl-glucosyl-inner core oligosaccharide lipid A | cytosol | 2.4.1.- | INITIALGAPFILLING | -
glucosyltransferase II (LPS core synthesis) | UDP-glucose + galactosyl-glucosyl-inner core oligosaccharide lipid A <-> UDP + glucosyl-galactosyl-glucosyl-inner core oligosaccharide lipid A | cytosol | 2.4.1.- | INITIALGAPFILLING | -
glucosyltransferase III (LPS core synthesis) | UDP-glucose + glucosyl-galactosyl-glucosyl-inner core oligosaccharide lipid A <-> UDP + glucosyl-glucosyl-galactosyl-glucosyl-inner core oligosaccharide lipid A | cytosol | 2.4.1.- | INITIALGAPFILLING | -
heptosyltransferase IV (LPS core synthesis) | ADP-L-glycero-D-manno-heptose + glucosyl-glucosyl-galactosyl-glucosyl-inner core oligosaccharide lipid A <-> ADP + core oligosaccharide lipid A | cytosol | 2.4.1.56 | INITIALGAPFILLING | -
Zinc-ABC transport | H2O [cytosol] + ATP [cytosol] + Zn2+ [extracellular] -> ADP [cytosol] + Phosphate [cytosol] + Zn2+ [cytosol] + H+ [cytosol] | several | 3.A.1.15.-, 7.2.2.s | peg.128 and peg.81 and peg.82 | -
ATP:nicotinamide-nucleotide adenylyltransferase | ATP + Nicotinamide ribonucleotide <-> NAD + PPi | cytosol | 2.7.7.18 | peg.1328 | -
FACOAL160(ISO) | ATP + CoA + H+ + fa6 -> PPi + AMP + fa6coa | cytosol | 6.2.1.3 | (peg.1072) or (peg.218) | -
potassium transport out via proton antiport | H+ [extracellular] + K+ [cytosol] <-> H+ [cytosol] + K+ [extracellular] | several | 2.A.37.-.- | (peg.1019) or (peg.269) | -
D-glucose transport in via proton symport | D-Glucose [extracellular] + H+ [extracellular] <-> D-Glucose [cytosol] + H+ [cytosol] | several | - | peg.13 | -
FACOAL150(anteiso) | ATP + CoA + H+ + fa4 -> PPi + AMP + fa4coa | cytosol | 6.2.1.3 | (peg.1072) or (peg.218) | -
Thiamin-ABC transport | H2O [cytosol] + ATP [cytosol] + Thiamin [extracellular] -> ADP [cytosol] + Phosphate [cytosol] + H+ [cytosol] + Thiamin [cytosol] | several | 7.6.2.p | peg.1326 | -
ATP:thiamin pyrophosphotransferase | ATP + Thiamin <-> AMP + TPP | cytosol | 2.7.6.2 | GAPFILLING | -
rxn07434 | TPP + H+ + 3MOP -> CO2 + 2-Methyl-1-hydroxybutyl-TPP | cytosol | 1.2.4.4 | GAPFILLING | -
rxn07435 | Lipoamide + 2-Methyl-1-hydroxybutyl-TPP <-> TPP + S-(2-Methylbutanoyl)-dihydrolipoamide-E | cytosol | 1.2.4.4 | GAPFILLING | -
(S)-2-methylbutanoyl-CoA:enzyme N6-(dihydrolipoyl)lysine | Dihydrolipoamide + 2-Methylbutyryl-CoA <-> CoA + S-(2-Methylbutanoyl)-dihydrolipoamide-E | cytosol | 2.3.1.168 | GAPFILLING | -
FACOAL150(ISO) | ATP + CoA + H+ + fa3 -> PPi + AMP + fa3coa | cytosol | 6.2.1.3 | (peg.1072) or (peg.218) | -
P1,P4-Bis(5'-nucleosyl)-tetraphosphate nucleotidebisphosphohydrolase | H2O + AppppA -> 2 ADP | cytosol | 3.6.1.41 | peg.312 | -
Putrescine-ABC transport | H2O [cytosol] + ATP [cytosol] + Putrescine [extracellular] -> ADP [cytosol] + Phosphate [cytosol] + H+ [cytosol] + Putrescine [cytosol] | several | 3.6.3.31 | (peg.1101 and peg.194 and peg.195 and peg.196) or (peg.194 and peg.195 and peg.196 and peg.206) | -
4-oxalocrotonate tautomerase | 2-Hydroxymuconate <-> 4-Oxalocrotonate | cytosol | 5.3.2.- | peg.1231 | -
(S)-Dihydroorotate:oxygen oxidoreductase | O2 + S-Dihydroorotate -> H2O2 + Orotate | cytosol | 1.3.3.1 | peg.1311 | -
trans,trans-Farnesyl-diphosphate:isopentenyl-diphosphate | Isopentenyldiphosphate + Farnesyldiphosphate -> PPi + Geranylgeranyl diphosphate | cytosol | 2.5.1.29 | (peg.1816) or (peg.1938) | -
Geranylgeranyl-diphosphate:geranylgeranyl-diphosphate | 2 Geranylgeranyl diphosphate -> PPi + Prephytoene diphosphate | cytosol | 2.5.1.32 | (peg.1164) or (peg.124) | -
prephytoene diphosphate:geranylgeranyl-diphosphate | Prephytoene diphosphate -> PPi + 15-cis-Phytoene | cytosol | 2.5.1.32 | (peg.1164) or (peg.124) | -
prephytoene diphosphate:geranylgeranyl-diphosphate | Prephytoene diphosphate -> PPi + Phytoene | cytosol | 2.5.1.32 | (peg.1164) or (peg.124) | -
GGTT | Isopentenyldiphosphate + Geranylgeranyl diphosphate -> PPi + pendp | cytosol | 2.5.1.81 | (peg.1816) or (peg.1938) | -
PPTT | Isopentenyldiphosphate + pendp -> PPi + all-trans-Hexaprenyl diphosphate | cytosol | 2.5.1.33 | (peg.1816) or (peg.1938) | -
trans-hexaprenyltranstransferase | Isopentenyldiphosphate + all-trans-Hexaprenyl diphosphate -> PPi + all-trans-Heptaprenyl diphosphate | cytosol | 2.5.1.30 | (peg.1816) or (peg.1938) | -
rxn12008 | Isopentenyldiphosphate + all-trans-Heptaprenyl diphosphate -> PPi + Farnesylfarnesylgeraniol | cytosol | 2.5.1.- | (peg.1816) or (peg.1938) | -
XMP:pyrophosphate phosphoribosyltransferase | PRPP + XAN -> PPi + XMP | cytosol | 2.4.2.8 | peg.1946 | -
acyl-CoA dehydrogenase (decanoyl-CoA) | NADH + H+ + (2E)-Decenoyl-CoA -> NAD + Decanoyl-CoA | cytosol | 1.3.99.3 | peg.291 | -
adenylate kinase (Inorganic triphosphate) | AMP + H+ + Triphosphate <-> ADP + PPi | cytosol | 2.7.4.3 | peg.794 | -
Carbonic acid hydro-lyase | H+ + H2CO3 <-> H2O + CO2 | cytosol | 4.2.1.1 | (peg.1327) or (peg.338) | -
D-Methionine-ABC transport | H2O [cytosol] + ATP [cytosol] + D-Methionine [extracellular] -> ADP [cytosol] + Phosphate [cytosol] + H+ [cytosol] + D-Methionine [cytosol] | several | 7.4.2.j | peg.1414 and peg.1415 and peg.1416 | -
5'-nucleotidase (dUMP) | H2O + dUMP -> Phosphate + H+ + Deoxyuridine | cytosol | 3.1.3.5 | peg.1239 | -
L-Methionine ABC transport | H2O [cytosol] + ATP [cytosol] + L-Methionine [extracellular] -> ADP [cytosol] + Phosphate [cytosol] + L-Methionine [cytosol] + H+ [cytosol] | several | 3.6.3.22 | peg.1414 and peg.1415 and peg.1416 | -
ITP:cytidine 5'-phosphotransferase | ITP + Cytidine <-> CMP + IDP | cytosol | 2.7.1.48 | peg.402 | -
acyl-CoA dehydrogenase (hexanoyl-CoA) | NADH + H+ + (2E)-Hexenoyl-CoA -> NAD + Hexanoyl-CoA | cytosol | 1.3.99.3 | peg.291 | -
Nitrate-ABC transport | H2O [cytosol] + ATP [cytosol] + Nitrate [extracellular] -> ADP [cytosol] + Phosphate [cytosol] + H+ [cytosol] + Nitrate [cytosol] | several | 3.6.3.26, 7.3.2.e | peg.700 | -
Pyrophosphate phosphohydrolase | H2O + PPi -> 2 Phosphate + 2 H+ | cytosol | 3.6.1.1 | peg.262 | -
PIt6 | Phosphate [cytosol] + H+ [cytosol] -> Phosphate [extracellular] + H+ [extracellular] | several | 2.A.20.-.- | peg.1655 | -
FACOAL170(anteiso) | ATP + CoA + H+ + fa12 -> PPi + AMP + fa12coa | cytosol | 6.2.1.3 | (peg.1072) or (peg.218) | -
Taurine-ABC transport | H2O [cytosol] + ATP [cytosol] + Taurine [extracellular] -> ADP [cytosol] + Phosphate [cytosol] + H+ [cytosol] + Taurine [cytosol] | several | 3.6.3.36, 3.A.1.17.- | peg.700 | -
GTP 7,8-8,9-dihydrolase | H2O + GTP -> Formate + H+ + 7,8-Dihydroneopterin 3'-triphosphate | cytosol | 3.5.4.16 | peg.732 | -
2-Amino-4-hydroxy-6-(erythro-1,2,3-trihydroxypropyl) | 3 H2O + 7,8-Dihydroneopterin 3'-triphosphate -> 3 Phosphate + 3 H+ + Dihydroneopterin | cytosol | 3.1.3.1 | GAPFILLING | -
Dihydroneopterin triphosphate pyrophosphatase | H2O + 7,8-Dihydroneopterin 3'-triphosphate -> PPi + Dihydroneopterin phosphate | cytosol | 3.6.1.- | peg.263 | -
Phosphoenolpyruvate:UDP-N-acetyl-D-glucosamine | UDP-N-acetylglucosamine + Phosphoenolpyruvate <-> Phosphate + H+ + UDP-N-acetylglucosamine enolpyruvate | cytosol | 2.5.1.7 | peg.1708 | -
UDP-N-acetylmuramate:NADP+ oxidoreductase | NADPH + H+ + UDP-N-acetylglucosamine enolpyruvate -> NADP + UDP-MurNAc | cytosol | 1.1.1.158, 1.3.1.98 | peg.788 | -
D-AlanineD-Alanine ligase (ADP-forming) | ATP + 2 D-Alanine -> ADP + Phosphate + H+ + Ala-Ala | cytosol | 6.3.2.4 | peg.1579 | -
UDP-N-acetylmuramoyl-L-alanyl-D-glutamyl-meso-2,6- | ATP + Ala-Ala + UDP-N-acetylmuramoyl-L-alanyl-D-gamma-glutamyl-meso-2-6-diaminopimelate -> ADP + Phosphate + H+ + UDP-N-acetylmuramoyl-L-alanyl-D-glutamyl-6-carboxy-L-lysyl-D-alanyl- D-alanine | cytosol | 6.3.2.15 | peg.1587 | -
dihydoorotic acid dehydrogenase (quinone8) | S-Dihydroorotate + Ubiquinone-8 -> Orotate + Ubiquinol-8 | cytosol | 1.3.3.1, 1.3.5.2 | peg.1311 | -
ATP phosphohydrolase (protein-secreting) | H2O + ATP -> ADP + Phosphate + H+ | cytosol | 3.6.1.3 | none (spontaneous) | -
2-Oxo-4-methyl-3-carboxypentanoate decarboxylation | H+ + 2-isopropyl-3-oxosuccinate -> CO2 + 4MOP | cytosol | - | none (spontaneous) | -
4-Methyl-2-oxopentanoate:NAD+ oxidoreductase | NAD + CoA + 4MOP <-> NADH + CO2 + Isovaleryl-CoA | cytosol | 1.2.1.25 | GAPFILLING | -
rxn04132 | H2O + 5-Hydroxyisourate -> CO2 + (R)-Allantoin | cytosol | - | none (spontaneous) | -
rxn04133 | H2O + 5-Hydroxyisourate -> CO2 + Allantoin | cytosol | - | none (spontaneous) | -
H2Ot5 | H2O [cytosol] -> H2O [extracellular] | several | - | none (spontaneous) | -
CO2 transport via diffusion | CO2 [extracellular] <-> CO2 [cytosol] | several | - | none (spontaneous) | -
O2 transport via diffusion | O2 [extracellular] <-> O2 [cytosol] | several | - | none (spontaneous) | -
L-glutamate 5-semialdehyde dehydratase (spontaneous) | L-Glutamate5-semialdehyde -> H2O + H+ + 1-Pyrroline-5-carboxylate | cytosol | - | none (spontaneous) | -
rxn05116 | H+ + 2-Amino-3-oxo-4-phosphonooxybutyrate -> CO2 + 3-Amino-2-oxopropyl phosphate | cytosol | - | none (spontaneous) | -
rxn03012 | L-2-Amino-6-oxopimelate -> H2O + H+ + tetrahydrodipicolinate | cytosol | 3.5.99.- | none (spontaneous) | -
carbamate hydro-lyase | 2 H+ + Carbamate <-> CO2 + NH3 | cytosol | 4.2.1.104 | none (spontaneous) | -
L-2-amino-3-oxobutanoate decarboxylation (spontaneous) | H+ + L-2-Amino-acetoacetate -> CO2 + Aminoacetone | cytosol | - | none (spontaneous) | -
rxn04457 | H+ + 5-Hydroxy-2-oxo-4-ureido-2,5-dihydro-1H-imidazole-5-carboxylate -> CO2 + (R)-Allantoin | cytosol | - | none (spontaneous) | -
rxn04456 | H+ + 5-Hydroxy-2-oxo-4-ureido-2,5-dihydro-1H-imidazole-5-carboxylate -> CO2 + Allantoin | cytosol | 4.1.1.- | none (spontaneous) | -
2-Aminoadipate 6-semialdehyde | 2-Aminoadipate 6-semialdehyde -> H2O + H+ + delta1-Piperideine-6-L-carboxylate | cytosol | 1.4.1.18 | none (spontaneous) | -
6-Amino-2-oxohexanoate cyclation | 2-Oxo-6-aminocaproate -> H2O + H+ + delta1-Piperideine-2-carboxylate | cytosol | - | none (spontaneous) | -
Urea transport via facilitate diffusion | Urea [extracellular] <-> Urea [cytosol] | several | - | none (spontaneous) | -
magnesium transport via ABC system | H2O [cytosol] + ATP [cytosol] + Mg_Mg [extracellular] -> ADP [cytosol] + Phosphate [cytosol] + H+ [cytosol] + Mg_Mg [cytosol] | several | 3.6.3.2, 7.2.2.m | UNIVERSAL | -
Fe3+-ABC transport | H2O [cytosol] + ATP [cytosol] + fe3 [extracellular] -> ADP [cytosol] + Phosphate [cytosol] + H+ [cytosol] + fe3 [cytosol] | several | 3.6.3.30, 7.2.2.e | UNIVERSAL | -
iron (II) transport via ABC system | H2O [cytosol] + ATP [cytosol] + Fe2+ [extracellular] -> ADP [cytosol] + Phosphate [cytosol] + H+ [cytosol] + Fe2+ [cytosol] | several | - | UNIVERSAL | -
dTDP-4-dehydro-6-deoxy-D-glucose 3,5-epimerase | dTDP-4-oxo-6-deoxy-D-glucose <-> dTDP-4-oxo-L-rhamnose | cytosol | 5.1.3.13 | INITIALGAPFILLING | -
Endotoxin Synthesis (myristoyl transferase) | Lauroyl-KDO2-lipid IV(A) + Myristoyl-ACP -> kdo2-lipid a + ACP | cytosol | 2.3.1.- | INITIALGAPFILLING | -
heptosyltransferase I (LPS core synthesis) | kdo2-lipid a + ADP-L-glycero-D-manno-heptose <-> ADP + heptosyl-kdo2-lipidA | cytosol | 2.4.1.- | peg.1783 | -
heptosyltransferase II (LPS core synthesis) | ADP-L-glycero-D-manno-heptose + heptosyl-kdo2-lipidA <-> ADP + heptosyl-heptosyl-kdo2-lipidA | cytosol | 2.4.1.- | peg.1170 | -
LPS heptose kinase I (LPS core synthesis) | ATP + heptosyl-heptosyl-kdo2-lipidA <-> ADP + phospho-heptosyl-heptosyl-kdo2-lipidA | cytosol | 2.7.-.- | INITIALGAPFILLING | -
heptosyltransferase III (LPS core synthesis) | ADP-L-glycero-D-manno-heptose + phospho-heptosyl-heptosyl-kdo2-lipidA <-> ADP + heptosyl-phospho-heptosyl-heptosyl-kdo2-lipidA | cytosol | 2.4.1.- | INITIALGAPFILLING | -
LPS heptose kinase II (LPS core synthesis) | ATP + heptosyl-phospho-heptosyl-heptosyl-kdo2-lipidA <-> ADP + phospho-heptosyl-phospho-heptosyl-heptosyl-kdo2-lipidA | cytosol | - | INITIALGAPFILLING | -
3-deoxy-D-manno-octulosonic acid transferase III (LPS core biosynthesis) | CMP-KDO + phospho-heptosyl-phospho-heptosyl-heptosyl-kdo2-lipidA <-> CMP + kdo-phospho-heptosyl-phospho-heptosyl-heptosyl-kdo2-lipidA | cytosol | - | INITIALGAPFILLING | -
glycolaldehyde:NAD+ oxidoreductase | H2O + NAD + Glycolaldehyde <-> NADH + 2 H+ + Glycolate | cytosol | 1.2.1.21 | GAPFILLING | -
(S)-2-Hydroxy-acid:oxygen 2-oxidoreductase | O2 + Glycolate -> H2O2 + Glyoxalate | cytosol | 1.1.3.15 | GAPFILLING | -
Coproporphyrinogen:oxygen oxidoreductase(decarboxylating) | O2 + 2 H+ + CoproporphyrinogenIII <-> 2 H2O + 2 CO2 + ProtoporphyrinogenIX | cytosol | 1.3.3.3 | GAPFILLING | -
Protoporphyrinogen-IX:oxygen oxidoreductase | 3 O2 + 2 ProtoporphyrinogenIX <-> 6 H2O + 2 Protoporphyrin | cytosol | 1.3.3.4 | GAPFILLING | -
4-phospho-D-erythronate:NAD+ 2-oxidoreductase | NAD + 4-Phosphoerythronate <-> NADH + H+ + 2-Oxo-3-hydroxy-4-phosphobutanoate | cytosol | 1.1.1.290 | GAPFILLING | -
2-Octaprenyl-3-methyl-6-methoxy-1,4-benzoquinone ,NADPH2:oxygen | NADPH + O2 + 2-Octaprenyl-3-methyl-6-methoxy-1,4-benzoquinone -> H2O + NADP + 2-Octaprenyl-3-methyl-5-hydroxy-6-methoxy-1,4-benzoquinone | cytosol | 1.14.13.- | GAPFILLING | -
pyrimidine phosphatase | H2O + 5-Amino-6--5-phosphoribitylaminouracil -> Phosphate + H+ + 4--1-D-Ribitylamino-5-aminouracil | cytosol | 3.1.3.- | GAPFILLING | -
Manganese-ABC transport | H2O [cytosol] + ATP [cytosol] + Mn2+ [extracellular] -> ADP [cytosol] + Phosphate [cytosol] + Mn2+ [cytosol] + H+ [cytosol] | several | 3.6.3.35, 3.A.1.15.-, 7.2.2.c | GAPFILLING | -
Cobalt-ABC transport | H2O [cytosol] + ATP [cytosol] + Co2+ [extracellular] -> ADP [cytosol] + Phosphate [cytosol] + H+ [cytosol] + Co2+ [cytosol] | several | - | GAPFILLING | -
calcium transport via ABC system | H2O [cytosol] + ATP [cytosol] + Ca2+ [extracellular] -> ADP [cytosol] + Phosphate [cytosol] + Ca2+ [cytosol] + H+ [cytosol] | several | 3.6.3.- | GAPFILLING | -
citrate uptake | H+ [cytosol] + Citrate [cytosol] -> H+ [extracellular] + Citrate [extracellular] | several | 2.A.1.6.- | peg.901 | -
iron (III) dicitrate transport via ABC system | H2O [cytosol] + ATP [cytosol] + 2 Citrate [extracellular] + fe3 [extracellular] -> ADP [cytosol] + Phosphate [cytosol] + H+ [cytosol] + 2 Citrate [cytosol] + fe3 [cytosol] | several | - | peg.1336 | -
Copper transport via ABC system | H2O [cytosol] + ATP [cytosol] + Cu2+ [extracellular] -> ADP [cytosol] + Phosphate [cytosol] + Cu2+ [cytosol] + H+ [cytosol] | several | - | (peg.341) or (peg.676) | -
Copper export via ATPase | H2O [cytosol] + ATP [cytosol] + Cu2+ [cytosol] -> ADP [cytosol] + Phosphate [cytosol] + Cu2+ [extracellular] + H+ [cytosol] | several | 3.6.3.-, 3.6.3.4, 3.A.3.-.- | (peg.341) or (peg.676) | -